purine nucleobases degradation II (anaerobic) in Brevundimonas naejangsanensis
Subsystem of Brevundimonas-naejangsanensis (paromita98/RECONSTRUCTION-OF-GENOME-SCALE-METABOLIC-MODEL), a genome-scale metabolic model of Brevundimonas naejangsanensis. It holds 12 reactions and 3 genes.

1. ATP:acetate phosphotransferase, EC 2.7.2.15, 2.7.2.1
   ATP + Acetate <=> ADP + Acetylphosphate  (cytosol)
   Genes: NZ_CP032707_1_1821008_1819830
   KEGG R00315; MetaNetX MNXR95269

2. acetyl-CoA:phosphate acetyltransferase, EC 2.3.1.8
   Phosphate + Acetyl-CoA <=> CoA + Acetylphosphate  (cytosol)
   KEGG R00230; MetaNetX MNXR103319

3. 5,10-methylenetetrahydrofolate:NADP+ oxidoreductase, EC 1.5.1.5
   NADP + 5-10-Methylenetetrahydrofolate <=> NADPH + 5-10-Methenyltetrahydrofolate  (cytosol)
   Genes: NZ_CP032707_1_2434179_2433292
   KEGG R01220; MetaNetX MNXR101749

4. 5,10-Methenyltetrahydrofolate 5-hydrolase(decyclizing), EC 3.5.4.9
   H2O + 5-10-Methenyltetrahydrofolate <=> H+ + 10-Formyltetrahydrofolate  (cytosol)
   Genes: NZ_CP032707_1_2434179_2433292
   KEGG R01655; MetaNetX MNXR101748

5. L-serine ammonia-lyase, EC 4.3.1.19, 4.2.1.16
   L-Serine => Pyruvate + NH3  (cytosol)
   KEGG R00220, R00223; MetaNetX MNXR104339

6. pyruvate ferredoxin oxidoreductase, EC 1.2.7.1, 1.2.7.2
   H+ + CO2 + Acetyl-CoA + 2 Reducedferredoxin <=> Pyruvate + CoA + 2 Oxidizedferredoxin  (cytosol)

7. PDH2, EC 1.2.7.1, 1.2.7.2
   2 H+ + Pyruvate + CoA + FMN => CO2 + Acetyl-CoA + FMNH2  (cytosol)

8. 2-oxobutanoate:ferredoxin 2-oxidoreductase (CoA-propionylating), EC 1.2.7.1, 1.2.7.2
   CoA + 2-Oxobutyrate + 2 Oxidizedferredoxin => H+ + CO2 + Propionyl-CoA + 2 Reducedferredoxin  (cytosol)

9. L-Serine hydro-lyase (deaminating), EC 4.3.1.17, 4.2.1.13
   L-Serine <=> H2O + Dehydroalanine  (cytosol)
   KEGG R00590; MetaNetX MNXR104344

10. 2-Aminoacrylate aminohydrolase, EC 4.3.1.17, 4.2.1.13
   H2O + Dehydroalanine => Pyruvate + NH3  (cytosol)
   KEGG R08698; MetaNetX MNXR94778

11. 5,10-Methylenetetrahydrofolate:glycine hydroxymethyltransferase, EC 2.1.2.1
   H2O + Glycine + 5-10-Methylenetetrahydrofolate <=> L-Serine + Tetrahydrofolate  (cytosol)
   Genes: NZ_CP032707_1_2804853_2803588
   KEGG R00945; MetaNetX MNXR100142

12. 5,10-methylenetetrahydromethanopterin:glycine hydroxymethyltransferase, EC 2.1.2.1
   L-Serine + H4MPT => H2O + Glycine + 5,10-Methylenetetrahydromethanopterin  (cytosol)
   Genes: NZ_CP032707_1_2804853_2803588